Cardiolipin Biosynthesis CL(18:1(9Z)/22:6(4Z,7Z,10Z,13Z,16Z,19Z)/18:2(9Z,12Z)/22:6(4Z,7Z,10Z,13Z,16Z,19Z)) (SMP0071137, PW072153)

Organism: Mus musculus
Category: Metabolic

Description:
Cardiolipin (CL) is an important component of the inner mitochondrial membrane where it constitutes about 20% of the total lipid composition. It is essential for the optimal function of numerous enzymes that are involved in mitochondrial energy metabolism (Wikipedia). Cardiolipin biosynthesis occurs mainly in the mitochondria, but there also exists an alternative synthesis route for CDP-diacylglycerol that takes place in the endoplasmic reticulum. This second route may supplement this pathway. All membrane-localized enzymes are coloured dark green in the image. First, dihydroxyacetone phosphate (or glycerone phosphate) from glycolysis is used by the cytosolic enzyme glycerol-3-phosphate dehydrogenase [NAD(+)] to synthesize sn-glycerol 3-phosphate. Second, the mitochondrial outer membrane enzyme glycerol-3-phosphate acyltransferase esterifies an acyl-group to the sn-1 position of sn-glycerol 3-phosphate to form 1-acyl-sn-glycerol 3-phosphate (lysophosphatidic acid or LPA). Third, the enzyme 1-acyl-sn-glycerol-3-phosphate acyltransferase converts LPA into phosphatidic acid (PA or 1,2-diacyl-sn-glycerol 3-phosphate) by esterifying an acyl-group to the sn-2 position of the glycerol backbone. PA is then transferred to the inner mitochondrial membrane to continue cardiolipin synthesis. Fourth, magnesium-dependent phosphatidate cytidylyltransferase catalyzes the conversion of PA into CDP-diacylglycerol. Fifth, CDP-diacylglycerol--glycerol-3-phosphate 3-phosphatidyltransferase synthesizes phosphatidylglycerophosphate (PGP). Sixth, phosphatidylglycerophosphatase and protein-tyrosine phosphatase dephosphorylates PGP to form phosphatidylglycerol (PG). Last, cardiolipin synthase catalyzes the synthesis of cardiolipin by transferring a phosphatidyl group from a second CDP-diacylglycerol to PG. It requires a divalent metal cation cofactor.

Reactions and transport:
1. NADH + Dihydroxyacetone phosphate + Hydrogen Ion => NAD + Glycerol 3-phosphate; catalyst: Glycerol-3-phosphate dehydrogenase [NAD(+)], cytoplasmic (Gpd1)
2. Oleoyl-CoA + Glycerol 3-phosphate => Coenzyme A + LPA(18:1(9Z)/0:0); catalyst: Glycerol-3-phosphate acyltransferase 1, mitochondrial (Gpam)
3. Docosahexaenoyl-CoA + LPA(18:1(9Z)/0:0) => Coenzyme A + PA(18:1(9Z)/22:6(4Z,7Z,10Z,13Z,16Z,19Z)); catalyst: 1-acyl-sn-glycerol-3-phosphate acyltransferase epsilon (Agpat5)
4. Transport: PA(18:1(9Z)/22:6(4Z,7Z,10Z,13Z,16Z,19Z)) [Mitochondrial Outer Membrane] => PA(18:1(9Z)/22:6(4Z,7Z,10Z,13Z,16Z,19Z)) [Mitochondrial Inner Membrane]
5. Cytidine triphosphate + PA(18:1(9Z)/22:6(4Z,7Z,10Z,13Z,16Z,19Z)) => CDP-DG(18:1(9Z)/22:6(4Z,7Z,10Z,13Z,16Z,19Z)) + Pyrophosphate; catalyst: Phosphatidate cytidylyltransferase 2 (Cds2); EC 2.7.7.41
6. CDP-DG(18:1(9Z)/22:6(4Z,7Z,10Z,13Z,16Z,19Z)) + Glycerol 3-phosphate => Cytidine monophosphate + PGP(18:1(9Z)/22:6(4Z,7Z,10Z,13Z,16Z,19Z)); catalyst: CDP-diacylglycerol--glycerol-3-phosphate 3-phosphatidyltransferase, mitochondrial (Pgs1); EC 2.7.8.5
7. Water + PGP(18:1(9Z)/22:6(4Z,7Z,10Z,13Z,16Z,19Z)) => PG(18:1(9Z)/22:6(4Z,7Z,10Z,13Z,16Z,19Z)) + Phosphate; catalyst: Phosphatidylglycerophosphatase and protein-tyrosine phosphatase 1 (Ptpmt1)
8. PG(18:1(9Z)/22:6(4Z,7Z,10Z,13Z,16Z,19Z)) + CDP-DG(18:2(9Z,12Z)/22:6(4Z,7Z,10Z,13Z,16Z,19Z)) => Cytidine monophosphate + CL(18:1(9Z)/22:6(4Z,7Z,10Z,13Z,16Z,19Z)/18:2(9Z,12Z)/22:6(4Z,7Z,10Z,13Z,16Z,19Z)); catalyst: Cardiolipin synthase (CMP-forming) (Crls1)

Linked pathways:
Glycolysis via Dihydroxyacetone phosphate

Proteins:
Glycerol-3-phosphate acyltransferase 1, mitochondrial (Gpam, Q61586); Phosphatidylglycerophosphatase and protein-tyrosine phosphatase 1 (Ptpmt1, Q66GT5); CDP-diacylglycerol--glycerol-3-phosphate 3-phosphatidyltransferase, mitochondrial (Pgs1, Q8BHF7); Phosphatidate cytidylyltransferase 2 (Cds2, Q99L43); 1-acyl-sn-glycerol-3-phosphate acyltransferase epsilon (Agpat5, Q9D1E8); Cardiolipin synthase (CMP-forming) (Crls1, Q80ZM8); Glycerol-3-phosphate dehydrogenase [NAD(+)], cytoplasmic (Gpd1, P13707)

Metabolites:
CDP-DG(18:1(9Z)/22:6(4Z,7Z,10Z,13Z,16Z,19Z)); CDP-DG(18:2(9Z,12Z)/22:6(4Z,7Z,10Z,13Z,16Z,19Z)); CL(18:1(9Z)/22:6(4Z,7Z,10Z,13Z,16Z,19Z)/18:2(9Z,12Z)/22:6(4Z,7Z,10Z,13Z,16Z,19Z)); Coenzyme A; Cytidine monophosphate; Cytidine triphosphate; Dihydroxyacetone phosphate; Docosahexaenoyl-CoA; Glycerol 3-phosphate; Hydrogen Ion; LPA(18:1(9Z)/0:0); NAD; NADH; Oleoyl-CoA; PA(18:1(9Z)/22:6(4Z,7Z,10Z,13Z,16Z,19Z)); PG(18:1(9Z)/22:6(4Z,7Z,10Z,13Z,16Z,19Z)); PGP(18:1(9Z)/22:6(4Z,7Z,10Z,13Z,16Z,19Z)); Phosphate; Pyrophosphate; Water